One subsystem of SRR9206290.asm1 (Gibbons-Lab/2021_microbiome_course_data), a genome-scale metabolic model of an organism or community that the file does not name: 8 reactions and 4 genes.
The model file names no subsystems; reactions are grouped by the subsystem or pathway that their identifiers have in BiGG, VMH, KEGG or MetaCyc, so a group may be only a fragment of its pathway.

- Carboxymycobactin T (R=8 carbon, final carbon is carboxyl group) [cytosol] + H+ [periplasm] → Carboxymycobactin T (R=8 carbon, final carbon is carboxyl group) [periplasm] + H+ [cytosol]. Carboxymycobactin secretion  to periplasm, no gene assigned.
- Carboxymycobactin T (R=8 carbon, final carbon is carboxyl group) [periplasm] + H+ [periplasm] → Carboxymycobactin T (R=8 carbon, final carbon is carboxyl group) [extracellular space] + H+ [cytosol]. Carboxymycobactin secretion  to extracellular, no gene assigned.
- ATP [cytosol] + Fe(III)dicitrate [periplasm] + H2O [cytosol] → ADP [cytosol] + Fe(III)dicitrate [cytosol] + H+ [cytosol] + Phosphate [cytosol]. Iron transport from ferric dicitrate via ABC system  periplasm, encoded by k141_124_32 and k141_76_8.
- 2 Citrate + Iron (Fe3+) ⇌ Fe(III)dicitrate in the cytosol. Ferric dicitrate chelation, spontaneous (no gene).
- Ferrypyoverdine P putida KT2440 specific [extracellular space] + H+ [periplasm] → Ferrypyoverdine P putida KT2440 specific [periplasm] + H+ [cytosol]. Ferrypioverdine  Pputida specific  Ton dependent transport, no gene assigned.
- 2 Ferrypyoverdine P putida KT2440 specific + Reduced pyrroloquinoline-quinone ⇌ 2 Fe2+ + 2 H+ + Pyrroloquinoline-quinone + 2 Pyoverdine P putida specific in the periplasm. Ferrypyoverdine  dissociation reduction  Pputida specific, no gene assigned.
- ATP [cytosol] + H2O [cytosol] + Pyoverdine P putida specific [periplasm] → ADP [cytosol] + H+ [cytosol] + Phosphate [cytosol] + Pyoverdine P putida specific [extracellular space]. Pyoverdine export system, encoded by k141_26_47 and k141_37_273.
- Iron (Fe3+) + Pyoverdine P putida specific ⇌ Ferrypyoverdine P putida KT2440 specific in the extracellular space. Ferripyoverdine complex formation  P putida KT2440 specific, spontaneous (no gene).

Genes: k141_124_32, k141_76_8, k141_26_47, k141_37_273

Subsystem: Iron uptake and metabolism